A KEGG organism pathway
Organism: Sphingomonas sp. R1 (Prokaryotes > Bacteria > Alphaproteobacteria > Sphingomonas)
The steps and any description are KEGG's general ones. This genome's genes are matched to them by orthology.
Only part of this genome's gene assignments is listed here.

Genes
OIM94_14150: serine O-acetyltransferase [K00640; EC 2.3.1.30]
OIM94_17480: serine acetyltransferase [K00640; EC 2.3.1.30]

This pathway is Exopolysaccharide biosynthesis - Sphingomonas sp. R1.
KEGG pathway sprr00543
Class: Metabolism > Glycan biosynthesis and metabolism
